One subsystem of Model Exported from COBRA Toolbox (emilpaulitz/PCM), a genome-scale metabolic model of an organism or community that the file does not name: 4 reactions and 4 genes.

1. L-cysteinylglycine dipeptidase, EC 3.4.11.1, 3.4.11.2, 3.4.11.23, 3.4.13.-
   H2O, water + Cys-Gly + 0.143914 prot_Q8RX72 → Glycine + Cysteine  (chloroplast)
   Genes: At4g30910
   Rhea 28783, 28784; KEGG R00899; MetaNetX MNXR95828
   Note: Imported from aragem model, gpr from Uniprot

2. gamma-L-glutamyl-L-cysteine:glycine ligase (ADP-forming), EC 6.3.2.3
   Adenosine 5-triphosphate + Glycine + gamma-L-Glutamyl-L-cysteine + 1.06773 prot_P46416 → Adenosine 5-diphosphate + Orthophosphate + Glutathione + 2 H+, proton  (chloroplast)
   Genes: At5g27380
   Rhea 13557, 13558; KEGG R00497; MetaNetX MNXR100450
   Note: Imported from aragem model, gpr from Uniprot

3. L-glutamate:L-cysteine gamma-ligase (ADP-forming), EC 6.3.2.2
   Adenosine 5-triphosphate + Glutamate + Cysteine + 2.05016 prot_G00956 → Adenosine 5-diphosphate + Orthophosphate + gamma-L-Glutamyl-L-cysteine  (chloroplast)
   Genes: ATKyr_1_4G30500
   Rhea 13285, 13286; KEGG R00894; MetaNetX MNXR100074

4. L-cysteinylglycine dipeptidase, EC 3.4.11.1, 3.4.11.2, 3.4.11.23, 3.4.13.-
   H2O, water + Cys-Gly + 0.143954 prot_Q944P7 → Glycine + Cysteine  (chloroplast)
   Genes: At4g30920
   Rhea 28783, 28784; KEGG R00899; MetaNetX MNXR95828
   Note: Imported from aragem model, gpr from Uniprot

Genes: At5g27380, ATKyr_1_4G30500, At4g30910, At4g30920

Subsystem: MetaCyc:gamma-glutamyl cycle (plant pathway)